Ubiquinone and other terpenoid-quinone biosynthesis in Synechocystis sp. PCC 6803 substr. GT-I
Subsystem of Path2Models BMID000000140861, a genome-scale metabolic model of Synechocystis sp. PCC 6803 substr. GT-I. It holds 28 reactions and 25 genes.
The model assigns no subsystems; reactions are grouped by the KEGG pathway of their KEGG reaction, so a group may be only a fragment of its pathway. Arrows are two-way because the pipeline did not curate directions.

1. 4-(2-carboxyphenyl)-4-oxobutanoyl-CoA dehydratase (cyclizing), EC 4.1.3.36
   H2O + 1,4-dihydroxy-2-naphthoyl-CoA(4-) ⇌ H(+) + 4-(2'-carboxyphenyl)-4-oxobutyryl-CoA  (intracellular)
   Genes: SYNGTI_0961 or MetaCyc_GJOT_971_MONOMER
   KEGG R07263

2. O-Succinylbenzoate:CoA ligase (AMP-forming), EC 6.2.1.26
   diphosphate(3-) + AMP + 4-(2'-carboxyphenyl)-4-oxobutyryl-CoA ⇌ CoA + 2-succinatobenzoate + ATP  (intracellular)
   Genes: SYNGTI_2358 or MetaCyc_GJOT_2400_MONOMER
   KEGG R04030

3. (1R,6R)-6-hydroxy-2-succinylcyclohexa-2,4-diene-1-carboxylate hydrolyase (2-succinylbenzoate-forming), EC 4.2.1.113
   2-succinatobenzoate + H2O ⇌ (1R,6R)-2-(3-carboxylatopropanoyl)-6-hydroxycyclohexa-2,4-diene-1-carboxylate  (intracellular)
   Genes: SYNGTI_2284 or MetaCyc_GJOT_2325_MONOMER
   KEGG R04031

4. 2-succinyl-6-hydroxy-2,4-cyclohexadiene-1-carboxylate synthase, EC 4.2.99.20
   (1R,6R)-2-(3-carboxylatopropanoyl)-6-hydroxycyclohexa-2,4-diene-1-carboxylate + pyruvate ⇌ 2-succinyl-5-enolpyruvyl-6-hydroxy-3-cyclohexene-1-carboxylate  (intracellular)
   Genes: MetaCyc_GJOT_2445_MONOMER
   KEGG R08166

5. 2-succinyl-5-enolpyruvyl-6-hydroxy-3-cyclohexene-1-carboxylate synthase, EC 2.2.1.9
   H(+) + 2-oxoglutarate + isochorismate(2-) ⇌ CO(2) + 2-succinyl-5-enolpyruvyl-6-hydroxy-3-cyclohexene-1-carboxylate  (intracellular)
   Genes: SYNGTI_2402 or MetaCyc_GJOT_2445_MONOMER
   KEGG R08165

6. 4-hydroxy-3-polyprenylbenzoate carboxy-lyase, EC 4.1.1.-
   H(+) + 4-Hydroxy-3-polyprenylbenzoate ⇌ CO(2) + 2-Polyprenylphenol  (intracellular)
   Genes: SYNGTI_0182 or SYNGTI_0301
   KEGG R04985

7. 3-octaprenyl-4-hydroxybenzoate carboxy-lyase, EC 4.1.1.-
   H(+) + 4-hydroxy-3-octaprenylbenzoate ⇌ CO(2) + 2-octaprenylphenol  (intracellular)
   Genes: SYNGTI_0182 or SYNGTI_0301
   KEGG R04986

8. 4-Hydroxyphenylpyruvate:oxygen oxidoreductase (hydroxylating,decarboxylating), EC 1.13.11.27
   CO(2) + homogentisate ⇌ 3-(4-hydroxyphenyl)pyruvate + dioxygen  (intracellular)
   Genes: SYNGTI_2600
   KEGG R02521

9. L-tyrosine:2-oxoglutarate aminotransferase, EC 2.6.1.1, 2.6.1.5, 2.6.1.57, 2.6.1.9
   2-oxoglutarate + L-tyrosine zwitterion ⇌ 3-(4-hydroxyphenyl)pyruvate + L-glutamate  (intracellular)
   Genes: SYNGTI_2296 or SYNGTI_1285
   KEGG R00734

10. R08773, EC 1.14.13.-
   H2O + 2-Polyprenyl-6-methoxy-1,4-benzoquinone ⇌ dioxygen + 2-Polyprenyl-6-methoxyphenol  (intracellular)
   Genes: SYNGTI_0274
   KEGG R08773

11. R04989, EC 1.14.13.-
   2-methoxy-6-(all-trans-octaprenyl)phenol + dioxygen + NADPH ⇌ 6-methoxy-2-octaprenyl-1,4-benzoquinone + H2O + NADP(+)  (intracellular)
   Genes: SYNGTI_0274
   KEGG R04989

12. methyltransferase, EC 2.1.1.163, 2.1.1.201
   H(+) + S-adenosyl-L-homocysteine + 2-Octaprenyl-3-methyl-6-methoxy-1,4-benzoquinone ⇌ S-adenosyl-L-methionine + 6-methoxy-2-octaprenyl-1,4-benzoquinone  (intracellular)
   Genes: SYNGTI_0257 or SYNGTI_2559
   KEGG R04990

13. R06859, EC 2.1.1.163
   H(+) + Phylloquinone + S-adenosyl-L-homocysteine ⇌ S-adenosyl-L-methionine + demethylphylloquinone  (intracellular)
   Genes: SYNGTI_0257 or SYNGTI_2559
   KEGG R06859

14. R06858, EC 2.5.1.-
   1,4-dihydroxy-2-naphthoate + Phytyl diphosphate ⇌ diphosphate(3-) + CO(2) + demethylphylloquinone  (intracellular)
   Genes: SYNGTI_1454
   KEGG R06858

15. all-trans-polyprenyl diphosphate:1,4-dihydroxy-2-naphthoate polyprenyltransferase, EC 2.5.1.74
   1,4-dihydroxy-2-naphthoate + all-trans-Octaprenyl diphosphate ⇌ diphosphate(3-) + CO(2) + 2-Demethylmenaquinone  (intracellular)
   Genes: SYNGTI_1454
   KEGG R05617

16. S-adenosyl-L-methione:demethylmenaquinone methyltransferase, EC 2.1.1.163
   H(+) + S-adenosyl-L-homocysteine + Menaquinone ⇌ S-adenosyl-L-methionine + 2-Demethylmenaquinone  (intracellular)
   Genes: SYNGTI_0257 or SYNGTI_2559
   KEGG R04993

17. S-adenosyl-L-methionine:delta-tocopherol 5-O-methyltransferase, EC 2.1.1.95
   H(+) + S-adenosyl-L-homocysteine + beta-tocopherol ⇌ S-adenosyl-L-methionine + delta-tocopherol  (intracellular)
   Genes: SYNGTI_2599
   KEGG R07504

18. R07503
   delta-tocopherol ⇌ 2-methyl-6-phytyl-1,4-benzoquinol  (intracellular)
   Genes: SYNGTI_1199
   KEGG R07503

19. phytyl-diphosphate:homogentisate phytyltransferase (decarboxylating), EC 2.5.1.-
   H(+) + homogentisate + Phytyl diphosphate ⇌ H(+) + diphosphate(3-) + CO(2) + 2-methyl-6-phytyl-1,4-benzoquinol  (intracellular)
   Genes: SYNGTI_1198
   KEGG R07500

20. Polyisopentenylpyrolinate:4-hydroxybenzoate nonaprenyltransferase, EC 2.5.1.-, 2.5.1.39
   H(+) + diphosphate(3-) + 4-Hydroxy-3-polyprenylbenzoate ⇌ 4-hydroxybenzoate + all-trans-Polyprenyl diphosphate  (intracellular)
   Genes: SYNGTI_2886
   KEGG R05000

21. all-trans-octaprenyl-diphosphate:4-hydroxybenzoate 3-octaprenyltransferase, EC 2.5.1.-, 2.5.1.39
   4-hydroxybenzoate + all-trans-Octaprenyl diphosphate ⇌ diphosphate(3-) + 4-hydroxy-3-octaprenylbenzoate  (intracellular)
   Genes: SYNGTI_2886
   KEGG R05615

22. R05616, EC 2.5.1.-, 2.5.1.39
   all-trans-Hexaprenyl diphosphate + 4-hydroxybenzoate ⇌ diphosphate(3-) + 3-hexaprenyl-4-hydroxybenzoate  (intracellular)
   KEGG R05616

23. solanesyl-diphosphate:4-hydroxybenzoate nonaprenyltransferase, EC 2.5.1.39
   H(+) + diphosphate(3-) + nonaprenyl-4-hydroxybenzoate ⇌ 4-hydroxybenzoate + Solanesyl diphosphate  (intracellular)
   KEGG R07273

24. S-adenosyl-L-methionine:gamma-tocopherol 5-O-methyltransferase, EC 2.1.1.95
   H(+) + S-adenosyl-L-homocysteine + (+)-alpha-tocopherol ⇌ S-adenosyl-L-methionine + gamma-tocopherol  (intracellular)
   Genes: SYNGTI_2599
   KEGG R07236

25. R08774, EC 2.1.1.201
   S-adenosyl-L-homocysteine + 2-Polyprenyl-3-methyl-6-methoxy-1,4-benzoquinone ⇌ S-adenosyl-L-methionine + 2-Polyprenyl-6-methoxy-1,4-benzoquinone  (intracellular)
   Genes: SYNGTI_0257 or SYNGTI_2559
   KEGG R08774

26. R07502
   gamma-tocopherol ⇌ 2,3-dimethyl-6-phytyl-1,4-benzoquinol  (intracellular)
   Genes: SYNGTI_1199
   KEGG R07502

27. chorismate hydroxymutase, EC 5.4.4.2, 5.4.99.6
   chorismate(2-) ⇌ isochorismate(2-)  (intracellular)
   Genes: SYNGTI_1554 or MetaCyc_GJOT_1573_MONOMER
   KEGG R01717

28. 1,4-dihydroxy-2-naphthoyl-CoA hydrolase, EC 3.1.2.28
   H2O + 1,4-dihydroxy-2-naphthoyl-CoA(4-) ⇌ H(+) + CoA + 1,4-dihydroxy-2-naphthoate  (intracellular)
   Genes: SYNGTI_2464 or MetaCyc_GJOT_2507_MONOMER
   KEGG R07262